Pseudomonas_aeruginosa_W70332_SEED_model (liaochen1988/Source_code_for_Pseudomonas_Metabolomics_Paper): Primary bile acid biosynthesis
Organism: Pseudomonas aeruginosa
7 reactions and 10 genes.
The model file names no subsystems; reactions are grouped by the subsystem or pathway that their identifiers have in BiGG, VMH, KEGG or MetaCyc, so a group may be only a fragment of its pathway.

reaction | equation | compartment | EC | gene rule | PMID
rxn02796_c0: chenodeoxycholoyltaurine amidohydrolase | H2O + Taurochenodeoxycholate <=> Taurine + Chenodiol | cytosol_0 | 3.5.1.24, 3.5.1.74 | fig|287.6630.peg.4732 or fig|287.6630.peg.5688 or fig|287.6630.peg.6307 or fig|287.6630.peg.6253 | -
rxn02015_c0: Taurocholate amidohydrolase | H2O + Taurocholate <=> Taurine + Cholate | cytosol_0 | 3.5.1.24 | fig|287.6630.peg.4732 or fig|287.6630.peg.5688 or fig|287.6630.peg.6307 or fig|287.6630.peg.6253 | -
rxn05049_c0: choloyl-CoA hydrolase | H2O + Choloyl-CoA <=> CoA + 2 H+ + Cholate | cytosol_0 | 3.1.2.27 | fig|287.6630.peg.4798 | -
rxn04068_c0: Glycocholate amidohydrolase | H2O + Glycocholate <=> Glycine + Cholate | cytosol_0 | 3.5.1.24 | fig|287.6630.peg.4732 or fig|287.6630.peg.5688 or fig|287.6630.peg.6307 or fig|287.6630.peg.6253 | -
rxn02795_c0: Glycochenodeoxycholate amidohydrolase | H2O + Glycochenodeoxycholate <=> Glycine + Chenodiol | cytosol_0 | 3.5.1.24 | fig|287.6630.peg.4732 or fig|287.6630.peg.5688 or fig|287.6630.peg.6253 or fig|287.6630.peg.6307 | -
rxn03289_c0: 3alpha 7alpha 12alpha 24 tetrahydroxy 5beta cholestanoyl CoA NAD oxidoreductase | NAD + 3alpha,7alpha,12alpha,24-Tetrahydroxy-5beta-cholestanoyl-CoA <=> NADH + H+ + 3alpha,7alpha,12alpha-Trihydroxy-5beta-24-oxocholestanoyl-CoA | cytosol_0 | 1.1.1.35 | fig|287.6630.peg.3748 or fig|287.6630.peg.3871 or fig|287.6630.peg.2049 or fig|287.6630.peg.5947 or fig|287.6630.peg.2783 | -
rxn03287_c0: 3alpha 7alpha 24 trihydroxy 5beta cholestanoyl CoA NAD oxidoreductase | NAD + 3alpha,7alpha,24-Trihydroxy-5beta-cholestanoyl-CoA <=> NADH + H+ + 3alpha,7alpha-Dihydroxy-5beta-24-oxocholestanoyl-CoA | cytosol_0 | 1.1.1.35 | fig|287.6630.peg.2783 or fig|287.6630.peg.3748 or fig|287.6630.peg.3871 or fig|287.6630.peg.2049 or fig|287.6630.peg.5947 | -